Biotin metabolism in Enterobacter asburiae (strain LF7a)
Subsystem of Path2Models BMID000000141014, a genome-scale metabolic model of Enterobacter asburiae (strain LF7a). It holds 18 reactions and 15 genes.
The model assigns no subsystems; reactions are grouped by the KEGG pathway of their KEGG reaction, so a group may be only a fragment of its pathway. Arrows are two-way because the pipeline did not curate directions.

1. Biotinyl-5'-AMP:apo-[carboxylase] ligase (AMP-forming) (MNXR48741_i), EC 6.3.4.10, 6.3.4.11, 6.3.4.15, 6.3.4.9
   H(+) + AMP + Holo-[carboxylase] <=> biotinyl-5'-AMP + Apo-[carboxylase]  (intracellular)
   Genes: Entas_4226
   KEGG R05145

2. biotin:CoA ligase (AMP-forming) (MNXR934_i), EC 6.2.1.11, 6.3.4.10, 6.3.4.11, 6.3.4.15, 6.3.4.9
   H(+) + ATP + biotin <=> diphosphate(3-) + biotinyl-5'-AMP  (intracellular)
   Genes: Entas_4226
   KEGG R01074

3. 7,8-Diaminononanoate:carbon-dioxide cyclo-ligase (MNXR1455_i), EC 6.3.3.3
   3 H(+) + dethiobiotin(1-) + ADP + phosphate <=> 7,8-diaminononanoate cation + CO(2) + ATP  (intracellular)
   Genes: Entas_1251 or Entas_1905
   KEGG R03182

4. 6-Carboxyhexanoyl-CoA:L-alanine C-carboxyhexanoyltransferase (decarboxylating) (MNXR733_i), EC 2.3.1.47
   H(+) + L-alanine zwitterion + pimeloyl-CoA(5-) <=> 8-amino-7-oxononanoic acid zwitterion + CoA + CO(2)  (intracellular)
   Genes: Entas_1249
   KEGG R03210

5. S-Adenosyl-L-methionine:8-amino-7-oxononanoate aminotransferase (MNXR700_i), EC 2.6.1.62
   8-amino-7-oxononanoic acid zwitterion + S-adenosyl-L-methionine <=> 7,8-diaminononanoate cation + S-adenosyl-4-methylthio-2-oxobutanoate  (intracellular)
   Genes: Entas_1247
   KEGG R03231

6. RXN-11484.c (MNXR61376_i), EC 2.3.1.47
   8-amino-7-oxononanoic acid zwitterion + CO(2) + holo-[acyl-carrier protein] <=> Pimelyl-[acyl-carrier protein] + L-alanine zwitterion  (intracellular)
   Genes: Entas_1249
   KEGG R10124

7. pimelyl-[acyl-carrier protein] methyl ester hydrolase (MNXR9407_i), EC 3.1.1.85
   Pimelyl-[acyl-carrier protein] + methanol <=> Pimelyl-[acyl-carrier protein] methyl ester + H2O  (intracellular)
   Genes: Entas_4107
   KEGG R09725

8. pimelyl-[acyl-carrier protein]-methyl-ester:NADP+ oxidoreductase (MNXR61374_i), EC 1.3.1.10
   H(+) + NADPH + Enoylpimeloyl-[acp] methyl ester <=> Pimelyl-[acyl-carrier protein] methyl ester + NADP(+)  (intracellular)
   Genes: Entas_2349
   KEGG R10122

9. 3-hydroxyglutaryl-[acp]-methyl-ester:NADP+ oxidoreductase (MNXR61368_i), EC 1.1.1.100
   H(+) + NADPH + 3-Ketoglutaryl-[acp] methyl ester <=> NADP(+) + 3-Hydroxyglutaryl-[acp] methyl ester  (intracellular)
   Genes: Entas_1626 or Entas_2477
   KEGG R10116

10. 3-hydroxyglutaryl-[acp]-methyl-ester hydro-lyase (MNXR61369_i), EC 4.2.1.59
   H2O + Enoylglutaryl-[acp] methyl ester <=> 3-Hydroxyglutaryl-[acp] methyl ester  (intracellular)
   Genes: Entas_0777
   KEGG R10117

11. glutaryl-[acp]-methyl-ester:NADP+ oxidoreductase (MNXR61370_i), EC 1.3.1.10
   H(+) + NADPH + Enoylglutaryl-[acp] methyl ester <=> NADP(+) + Glutaryl-[acp] methyl ester  (intracellular)
   Genes: Entas_2349
   KEGG R10118

12. glutaryl-[acp]-methyl-ester:malonyl-[acyl-carrier protein] C-acyltransferase (decarboxylating) (MNXR61371_i), EC 2.3.1.179, 2.3.1.41
   CO(2) + holo-[acyl-carrier protein] + 3-Ketopimeloyl-[acp] methyl ester <=> carboxyacetyl-[acyl-carrier protein] + Glutaryl-[acp] methyl ester  (intracellular)
   Genes: Entas_3044 or Entas_1628
   KEGG R10119

13. S-adenosyl-L-methionine:malonyl-CoA O-methyltransferase (MNXR61181_i), EC 2.1.1.197
   H(+) + S-adenosyl-L-homocysteine + Malonyl-[acp] methyl ester <=> S-adenosyl-L-methionine + carboxyacetyl-[acyl-carrier protein]  (intracellular)
   Genes: Entas_1250
   KEGG R09543

14. dethiobiotin:sulfur sulfurtransferase (MNXR59220_i), EC 2.8.1.6
   2 H(+) + dethiobiotin(1-) + 2 S-adenosyl-L-methionine + 2 e(-) + a sulfur acceptor <=> biotin + 2 5'-deoxyadenosine + 2 L-methionine zwitterion  (intracellular)
   Genes: Entas_1248
   KEGG R01078

15. Biotin sulfoxide reductase (MNXR26768_i), EC 1.-.-.-
   H2O + biotin + NADP(+) <=> H(+) + biotinate sulfoxide + NADPH  (intracellular)
   Genes: Entas_0196
   KEGG R10127

16. malonyl-[acyl-carrier protein]-methyl-ester:malonyl-[acyl-carrier protein] C-acyltransferase (MNXR61367_i), EC 2.3.1.179, 2.3.1.41
   CO(2) + holo-[acyl-carrier protein] + 3-Ketoglutaryl-[acp] methyl ester <=> carboxyacetyl-[acyl-carrier protein] + Malonyl-[acp] methyl ester  (intracellular)
   Genes: Entas_3044 or Entas_1628
   KEGG R10115

17. 3-hydroxypimeloyl-[acp]-methyl-ester:NADP+ oxidoreductase (MNXR61372_i), EC 1.1.1.100
   H(+) + NADPH + 3-Ketopimeloyl-[acp] methyl ester <=> NADP(+) + 3-Hydroxypimeloyl-[acp] methyl ester  (intracellular)
   Genes: Entas_1626 or Entas_2477
   KEGG R10120

18. 3-hydroxypimeloyl-[acp]-methyl-ester hydro-lyase (MNXR61373_i), EC 4.2.1.59
   H2O + Enoylpimeloyl-[acp] methyl ester <=> 3-Hydroxypimeloyl-[acp] methyl ester  (intracellular)
   Genes: Entas_0777
   KEGG R10121